Zeatin biosynthesis in Roseobacter litoralis (strain ATCC 49566 / DSM 6996 / JCM 21268 / NBRC 15278 / OCh 149)
Subsystem of Path2Models BMID000000141120, a genome-scale metabolic model of Roseobacter litoralis (strain ATCC 49566 / DSM 6996 / JCM 21268 / NBRC 15278 / OCh 149). It holds 1 reaction and 1 gene.
The model assigns no subsystems; reactions are grouped by the KEGG pathway of their KEGG reaction, so a group may be only a fragment of its pathway. Arrows are two-way because the pipeline did not curate directions.

1. delta2-isopentenyl-diphosphate:tRNA isopentenyltransferase (MNXR59223_i), EC 2.5.1.75, 2.5.1.8
   Dimethylallyl diphosphate + polynucleotide ⇌ diphosphate(3-) + tRNA containing 6-isopentenyladenosine  (intracellular)
   Genes: RLO149_c019720